AGORA2 Enterococcus faecalis B1376: Nucleotide interconversion
Organism: Enterococcus faecalis B1376
71 reactions and 37 genes.

- 2,3-cyclic UMP(1-) + H2O → 3-UMP(2-) + H+ in the cytosol. 2,3-Cyclic UMP 3-nucleotidohydrolase (EC 3.1.4.16), encoded by QAK_RS16485 or QAK_RS19410.
- 2,3-Cyclic CMP + H2O → 3-cmp + H+ in the cytosol. 2,3-Cyclic CMP 3-nucleotidohydrolase (EC 3.1.4.16), encoded by QAK_RS16485 or QAK_RS19410.
- 2,3-Cyclic AMP + H2O → 3-AMP(2-) + H+ in the cytosol. 2,3-Cyclic AMP 3-nucleotidohydrolase (EC 3.1.4.16), encoded by QAK_RS16485 or QAK_RS19410.
- 2,3-Cyclic GMP + H2O → 3-GMP + H+ in the cytosol. 2,3-Cyclic GMP 3-nucleotidohydrolase (EC 3.1.4.16), encoded by QAK_RS16485 or QAK_RS19410.
- AMP + ATP ⇌ 2 ADP in the cytosol. Adenylate Kinase (EC 2.7.4.3), encoded by 1151211.3.2881_17.peg.
- AMP + triphosphate(5-) ⇌ ADP + Diphosphate in the cytosol. adenylate kinase (Inorganic triphosphate) (EC 2.7.4.3), encoded by QAK_RS18840.
- AMP + GTP ⇌ ADP + GDP in the cytosol. Adentylate Kinase (GTP) (EC 2.7.4.10, 2.7.4.4), encoded by 1151211.3.2881_17.peg.
- ATP → 3,5-cyclic AMP(1-) + Diphosphate in the cytosol. Adenylate Cyclase (EC 4.6.1.1), encoded by QAK_RS11455 or QAK_RS11455.
- ADPribose + H2O → AMP + 2 H+ + alpha-D-Ribose 5-phosphate in the cytosol. ADPribose Diphosphatase (EC 3.6.1.13), encoded by QAK_RS11570.
- H2O + adenosine 3,5-bismonophosphate(4-) → AMP + phosphate in the cytosol. 3, 5-Bisphosphate Nucleotidase (EC 3.1.3.7, 3.1.3.97), no gene assigned.
- ATP + Cytidine → ADP + CMP + H+ in the cytosol. ATPcytidine 5-Phosphotransferase (EC 2.7.1.213, 2.7.1.48), encoded by QAK_RS15320.
- Cytidine + GTP → CMP + GDP + H+ in the cytosol. cytidine kinase (GTP) (EC 2.7.1.213, 2.7.1.48), encoded by QAK_RS15320.
- ATP + CMP ⇌ ADP + CDP in the cytosol. Cytidylate Kinase (CMP) (EC 2.7.4.14, 2.7.4.25), encoded by QAK_RS06535.
- AMP + CTP ⇌ ADP + CDP in the cytosol. adenylate kinase (CTP), encoded by 1151211.3.2881_17.peg.
- ATP + CDP ⇌ ADP + CTP in the cytosol. Nucleoside-Diphosphate Kinase (ATP:CDP) (EC 2.7.4.6), encoded by QAK_RS16330.
- CTP + Reduced thioredoxin → dCTP + H2O + Oxidized thioredoxin in the cytosol. ribonucleoside-triphosphate reductase (CTP) (EC 1.17.4.2), encoded by QAK_RS11820.
- AMP + dCTP ⇌ ADP + dCDP in the cytosol. adenylate kinase (dCTP), encoded by 1151211.3.2881_17.peg.
- ATP + dCMP ⇌ ADP + dCDP in the cytosol. Cytidylate Kinase (dCMP) (EC 2.7.4.13, 2.7.4.14, 2.7.4.25), encoded by QAK_RS06535.
- ATP + dCDP ⇌ ADP + dCTP in the cytosol. Nucleoside-Diphosphate Kinase (ATP:dCDP) (EC 2.7.4.6), encoded by QAK_RS16330.
- CDP + Reduced thioredoxin → dCDP + H2O + Oxidized thioredoxin in the cytosol. Ribonucleoside-Diphosphate Reductase (CDP) (EC 1.17.4.1), encoded by QAK_RS13555 and (QAK_RS06270 or QAK_RS13565) and QAK_RS13560.
- ATP + Deoxyuridine → ADP + dUMP + H+ in the cytosol. Deoxyuridine Kinase (ATP:Deoxyuridine) (EC 2.7.1.145, 2.7.1.21), encoded by QAK_RS10915.
- dUMP + 5,10-Methylenetetrahydrofolate → 7,8-Dihydrofolate + dTMP in the cytosol. Thymidylate Synthase (EC 2.1.1.45), encoded by 1151211.3.3268_20.peg or 1151211.3.504_20.peg.
- ATP + dTMP → ADP + dTDP in the cytosol. DTMP Kinase (EC 2.7.4.12, 2.7.4.13, 2.7.4.9), encoded by QAK_RS11870.
- AMP + dTTP ⇌ ADP + dTDP in the cytosol. adenylate kinase (dTTP), encoded by 1151211.3.2881_17.peg.
- ATP + dTDP ⇌ ADP + dTTP in the cytosol. Nucleoside-Diphosphate Kinase (ATP:dTDP) (EC 2.7.4.6), encoded by QAK_RS16330.
- Deoxyuridine + phosphate ⇌ 2-Deoxy-D-ribose 1-phosphate + uracil in the cytosol. Deoxyuridine Phosphorylase (EC 2.4.2.1, 2.4.2.2, 2.4.2.3, 2.4.2.4), encoded by (QAK_RS19030 or QAK_RS19025) or QAK_RS19080.
- H2O + Inosine → Hypoxanthine + D-ribose in the cytosol. Inosine hydrolase (EC 3.2.2.8), encoded by QAK_RS08295.
- H2O + Hypoxanthine + NAD+ → H+ + NADH + Xanthine in the cytosol. hypoxanthine dehydrogenase (EC 1.17.1.4), encoded by QAK_RS10985 or QAK_RS10985.
- phosphate + xanthosine ⇌ alpha-D-Ribose 1-phosphate + Xanthine in the cytosol. Purine-Nucleoside Phosphorylase (Xanthosine) (EC 2.4.2.-, 2.4.2.1), encoded by QAK_RS19025 or QAK_RS19030.
- Adenosine + phosphate ⇌ Adenine + alpha-D-Ribose 1-phosphate in the cytosol. Purine-Nucleoside Phosphorylase (Adenosine) (EC 2.4.2.1), encoded by QAK_RS19030 or QAK_RS19025.
- Adenine + H2O + H+ → Hypoxanthine + Ammonium in the cytosol. adenine deaminase (EC 3.5.4.2), encoded by QAK_RS04960.
- ATP + GDP ⇌ ADP + GTP in the cytosol. Nucleoside-Diphosphate Kinase (ATP:GDP) (EC 2.7.4.6), encoded by QAK_RS16330.
- ATP + UDP ⇌ ADP + UTP in the cytosol. Nucleoside-Diphosphate Kinase (ATP:UDP) (EC 2.7.4.6), encoded by 1151211.3.2400_16.peg.
- ATP + Ammonium + UTP → ADP + CTP + 2 H+ + phosphate in the cytosol. CTP Synthase (NH3) (EC 6.3.4.2), encoded by QAK_RS04595.
- Cytidine + UTP → CMP + H+ + UDP in the cytosol. UTPcytidine 5-phosphotransferase (EC 2.7.1.48), encoded by QAK_RS15320.
- Reduced thioredoxin + UTP → dUTP + H2O + Oxidized thioredoxin in the cytosol. ribonucleoside-triphosphate reductase (UTP) (EC 1.17.4.2), encoded by QAK_RS11820.
- AMP + dUTP ⇌ ADP + dUDP in the cytosol. adenylate kinase (dUTP), encoded by 1151211.3.2881_17.peg.
- ATP + dUDP ⇌ ADP + dUTP in the cytosol. Nucleoside-Diphosphate Kinase (ATP:dUDP) (EC 2.7.4.6), encoded by QAK_RS16330.
- AMP + UTP ⇌ ADP + UDP in the cytosol. Uridine triphosphate:AMP phosphotransferase (EC 2.7.4.10), encoded by 1151211.3.2881_17.peg.
- AMP + H2O → Adenosine + phosphate in the cytosol. 5-Nucleotidase (AMP) (EC 3.1.3.5), encoded by QAK_RS19410.
- ADP + Reduced thioredoxin → dADP + H2O + Oxidized thioredoxin in the cytosol. Ribonucleoside-Diphosphate Reductase (ADP) (EC 1.17.4.1), encoded by QAK_RS13560 and (QAK_RS06270 or QAK_RS13565) and QAK_RS13555.
- AMP + dATP ⇌ ADP + dADP in the cytosol. adenylate kinase (dATP), encoded by 1151211.3.2881_17.peg.
- dATP + GMP ⇌ dADP + GDP in the cytosol. guanylate kinase (GMPdATP) (EC 2.7.4.8), encoded by QAK_RS11105 or QAK_RS17890.
- ATP + dADP ⇌ ADP + dATP in the cytosol. Nucleoside-Diphosphate Kinase (ATP:dADP) (EC 2.7.4.6), encoded by QAK_RS16330.
- ATP + dAMP(2-) ⇌ ADP + dADP in the cytosol. ATP:AMP Phosphotransferase Ec:2.7.4.11, encoded by QAK_RS18840.
- GDP + Reduced thioredoxin → dGDP + H2O + Oxidized thioredoxin in the cytosol. Ribonucleoside-Diphosphate Reductase (GDP) (EC 1.17.4.1), encoded by QAK_RS13560 and (QAK_RS13565 or QAK_RS06270) and QAK_RS13555.
- AMP + dGTP ⇌ ADP + dGDP in the cytosol. adenylate kinase (dGTP), encoded by 1151211.3.2881_17.peg.
- ATP + dGMP ⇌ ADP + dGDP in the cytosol. Deoxyguanylate Kinase (dGMP:ATP) (EC 2.7.4.12, 2.7.4.13, 2.7.4.8), encoded by QAK_RS17890 or QAK_RS11105.
- ATP + dGDP ⇌ ADP + dGTP in the cytosol. Nucleoside-Diphosphate Kinase (ATP:dGDP) (EC 2.7.4.6), encoded by QAK_RS16330.
- Reduced thioredoxin + UDP → dUDP + H2O + Oxidized thioredoxin in the cytosol. Ribonucleoside-Diphosphate Reductase (UDP) (EC 1.17.4.1), encoded by QAK_RS13560 and (QAK_RS13565 or QAK_RS06270) and QAK_RS13555.
- ATP + Reduced thioredoxin → dATP + H2O + Oxidized thioredoxin in the cytosol. ribonucleoside-triphosphate reductase (ATP) (EC 1.17.4.2), encoded by QAK_RS11820.
- GTP + Reduced thioredoxin → dGTP + H2O + Oxidized thioredoxin in the cytosol. ribonucleoside-triphosphate reductase (GTP) (EC 1.17.4.2), encoded by QAK_RS11820.
- ATP + H+ + sulfate → 5-adenylyl sulfate(2-) + Diphosphate in the cytosol. Sulfate Adenylyltransferase (EC 2.7.7.4), encoded by 1151211.3.266_11.peg.
- ATP + Thymidine → ADP + dTMP + H+ in the cytosol. Thymidine Kinase (ATP:Thymidine) (EC 2.7.1.145, 2.7.1.21), encoded by QAK_RS10915.
- ATP + UMP → ADP + UDP in the cytosol. uridylate kinase (UMP) (EC 2.7.4.22), encoded by 1151211.3.1225_15.peg.
- L-aspartate + GTP + IMP → N6-(1,2-Dicarboxyethyl)-AMP + GDP + 2 H+ + phosphate in the cytosol. Adenylosuccinate Synthase (EC 6.3.4.4), encoded by 1151211.3.3044.peg.
- Cytidine + ITP(3-) → CMP + H+ + IDP(3-) in the cytosol. ITPcytidine 5-phosphotransferase (EC 2.7.4.14), encoded by QAK_RS06535.
- ATP + IDP(3-) ⇌ ADP + ITP(3-) in the cytosol. Nucleoside-Diphosphate Kinase (ATP:IDP) (EC 2.7.4.6), encoded by QAK_RS16330.
- 2-deoxyadenosine + H2O + H+ → Deoxyinosine + Ammonium in the cytosol. Deoxyadenosine Deaminase (EC 3.5.4.4), encoded by QAK_RS19090.
- ATP + 2-deoxyadenosine → ADP + dAMP(2-) + H+ in the cytosol. Deoxyadenosine Kinase (EC 2.7.1.145, 2.7.1.74, 2.7.1.76), encoded by QAK_RS14930 and QAK_RS14930.
- dAMP(2-) + H2O → 2-deoxyadenosine + phosphate in the cytosol. 5-Nucleotidase (dAMP) (EC 3.1.3.5, 3.1.3.89), encoded by QAK_RS19410.
- ATP + GMP ⇌ ADP + GDP in the cytosol. Guanylate Kinase (GMP:ATP) (EC 2.7.4.8), encoded by QAK_RS17890 or QAK_RS11105.
- GMP + 2 H+ + NADPH → IMP + NADP+ + Ammonium in the cytosol. GMP Reductase (EC 1.7.1.7), encoded by 1151211.3.1254.peg.
- H2O + IMP + NAD+ → H+ + NADH + Xanthosine 5-phosphate in the cytosol. IMP Dehydrogenase (EC 1.1.1.205), encoded by 1151211.3.2937_19.peg or 1151211.3.847_19.peg.
- ATP + L-glutamine + H2O + Xanthosine 5-phosphate → AMP + L-glutamate + GMP + 2 H+ + Diphosphate in the cytosol. GMP Synthase (EC 6.3.5.2), encoded by 1151211.3.3097_17.peg.
- GMP + H2O → Guanosine + phosphate in the cytosol. 5-Nucleotidase (GMP) (EC 3.1.3.5), encoded by QAK_RS19410.
- Guanosine + H2O → Guanine + D-ribose in the cytosol. Guanosine ribohydrolase (EC 3.2.2.1), encoded by QAK_RS08295.
- H2O + Xanthosine 5-phosphate → phosphate + xanthosine in the cytosol. 5-Nucleotidase (XMP) (EC 3.1.3.5), encoded by QAK_RS19410.
- H2O + xanthosine → D-ribose + Xanthine in the cytosol. Xanthosine hydrolase (EC 3.2.2.8), encoded by QAK_RS08295.
- dGMP + H2O → Deoxyguanosine + phosphate in the cytosol. 5-Nucleotidase (dGMP) (EC 3.1.3.5, 3.1.3.89), encoded by QAK_RS19410.
- ATP + Deoxyguanosine → ADP + dGMP + H+ in the cytosol. ATP:Deoxyguanosine 5-Phosphotransferase (EC 2.7.1.113), encoded by QAK_RS14930 and QAK_RS14930.